Path2Models BMID000000140864: Retinol metabolism
Organism: Methylobacterium populi (strain ATCC BAA-705 / NCIMB 13946 / BJ001)
1 reaction and 2 genes.
The model assigns no subsystems; reactions are grouped by the KEGG pathway of their KEGG reaction, so a group may be only a fragment of its pathway. Arrows are two-way because the pipeline did not curate directions.

- H2O + all-trans-retinyl palmitate ⇌ H(+) + palmitate + all-trans-retinol in the intracellular. retinyl-palmitate palmitohydrolase (EC 3.1.1.-, 3.1.1.1, 3.1.1.13, 3.1.1.21, 3.1.1.3, 3.1.1.64), encoded by MetaCyc_GHMI_1176_MONOMER or MetaCyc_GHMI_2159_MONOMER. KEGG R02368.